Metabolic pathways - Malaciobacter canalis (part 2 of 6)
KEGG pathway acaa01100
Organism: Malaciobacter canalis (Prokaryotes > Bacteria > Campylobacterota > Malaciobacter)
Projected from a reference pathway through KEGG orthologs, so not all of it need apply to this organism.

PreQ1 biosynthesis, GTP => 7-Aminomethyl-7-deazaguanine (module M00988, complete in this genome):
Step 4: 2,5-Diamino-6-(5'-triphosphoryl-3',4'-trihydroxy-2'-oxopentyl)-amino-4-oxopyrimidine <=> 7,8-Dihydroneopterin 3'-triphosphate. 7,8-Dihydroneopterin 3'-triphosphate + H2O <=> 2,5-Diamino-6-(5'-triphosphoryl-3',4'-trihydroxy-2'-oxopentyl)-amino-4-oxopyrimidine (R04639, EC 3.5.4.16). Catalysed by GTP cyclohydrolase IA: folE; GTP cyclohydrolase I: ACAN_2287.
Step 5: 7,8-Dihydroneopterin 3'-triphosphate <=> 6-Carboxy-5,6,7,8-tetrahydropterin. 7,8-Dihydroneopterin 3'-triphosphate + H2O <=> 6-Carboxy-5,6,7,8-tetrahydropterin + Acetaldehyde + Triphosphate (R09959, EC 4.1.2.50). Catalysed by 6-pyruvoyltetrahydropterin/6-carboxytetrahydropterin synthase: queD (ACAN_0413).
Step 6: 6-Carboxy-5,6,7,8-tetrahydropterin <=> 7-Carboxy-7-carbaguanine. 6-Carboxy-5,6,7,8-tetrahydropterin <=> 7-Carboxy-7-carbaguanine + Ammonia (R10002, EC 4.3.99.3). Catalysed by 7-carboxy-7-deazaguanine synthase: queE (ACAN_0412).
Step 7: 7-Carboxy-7-carbaguanine <=> 7-Cyano-7-carbaguanine. 2 ATP + Ammonia + 7-Carboxy-7-carbaguanine <=> 2 AMP + 2 Diphosphate + 7-Cyano-7-carbaguanine (R09978, EC 6.3.4.20). Catalysed by 7-cyano-7-deazaguanine synthase: queC (ACAN_0414).
Step 8: 7-Cyano-7-carbaguanine <=> 7-Aminomethyl-7-carbaguanine. 7-Aminomethyl-7-carbaguanine + 2 NADP+ <=> 7-Cyano-7-carbaguanine + 2 NADPH + 2 H+ (R07605, EC 1.7.1.13). Catalysed by 7-cyano-7-deazaguanine reductase: queF (ACAN_0008).

Shikimate pathway, phosphoenolpyruvate + erythrose-4P => chorismate (module M00022, complete in this genome):
Step 1: Phosphoenolpyruvate + D-Erythrose 4-phosphate <=> 2-Dehydro-3-deoxy-D-arabino-heptonate 7-phosphate. Phosphoenolpyruvate + D-Erythrose 4-phosphate + H2O <=> 2-Dehydro-3-deoxy-D-arabino-heptonate 7-phosphate + Orthophosphate (R01826, EC 2.5.1.54). Catalysed by 3-deoxy-7-phosphoheptulonate synthase: aroG (ACAN_2522).
Step 2: 2-Dehydro-3-deoxy-D-arabino-heptonate 7-phosphate <=> 3-Dehydroquinate. 2-Dehydro-3-deoxy-D-arabino-heptonate 7-phosphate <=> 3-Dehydroquinate + Orthophosphate (R03083, EC 4.2.3.4). Catalysed by 3-dehydroquinate synthase: aroB (ACAN_1260).
Step 3: 3-Dehydroquinate <=> 3-Dehydroshikimate. 3-Dehydroquinate <=> 3-Dehydroshikimate + H2O (R03084, EC 4.2.1.10). Catalysed by 3-dehydroquinate dehydratase II: aroD (ACAN_0641).
Step 4: 3-Dehydroshikimate <=> Shikimate. Shikimate + NADP+ <=> 3-Dehydroshikimate + NADPH + H+ (R02413, EC 1.1.1.25). Catalysed by shikimate dehydrogenase: aroE (ACAN_1559).
Step 5: Shikimate <=> Shikimate 3-phosphate. ATP + Shikimate <=> ADP + Shikimate 3-phosphate (R02412, EC 2.7.1.71). Catalysed by shikimate kinase: aroK (ACAN_0530).
Step 6: Shikimate 3-phosphate <=> 5-O-(1-Carboxyvinyl)-3-phosphoshikimate. Phosphoenolpyruvate + Shikimate 3-phosphate <=> Orthophosphate + 5-O-(1-Carboxyvinyl)-3-phosphoshikimate (R03460, EC 2.5.1.19). Catalysed by 3-phosphoshikimate 1-carboxyvinyltransferase: aroA (ACAN_0404).
Step 7: 5-O-(1-Carboxyvinyl)-3-phosphoshikimate <=> Chorismate. 5-O-(1-Carboxyvinyl)-3-phosphoshikimate <=> Chorismate + Orthophosphate (R01714, EC 4.2.3.5). Catalysed by chorismate synthase: aroC (ACAN_2099).

Citrate cycle, first carbon oxidation, oxaloacetate => 2-oxoglutarate (module M00010, complete in this genome):
Step 1: Oxaloacetate + Acetyl-CoA <=> Citrate. Citrate + CoA <=> Acetyl-CoA + H2O + Oxaloacetate (R00351, EC 2.3.3.1, 2.3.3.5). Catalysed by citrate synthase: gltA (ACAN_2376); 2-methylcitrate synthase: prpC (ACAN_2418).
Step 2: Citrate <=> Isocitrate. Citrate <=> cis-Aconitate + H2O (R01325, EC 4.2.1.3). Catalysed by aconitate hydratase 2 / 2-methylisocitrate dehydratase: acnB (ACAN_1142). Then: Isocitrate <=> cis-Aconitate + H2O (R01900, EC 4.2.1.3). Catalysed by aconitate hydratase 2 / 2-methylisocitrate dehydratase: acnB. Alternatively: Citrate <=> Isocitrate (R01324, EC 4.2.1.3). Catalysed by aconitate hydratase 2 / 2-methylisocitrate dehydratase: acnB.
Step 3: Isocitrate <=> 2-Oxoglutarate. Isocitrate + NADP+ <=> Oxalosuccinate + NADPH + H+ (R01899, EC 1.1.1.42). Catalysed by isocitrate dehydrogenase: icd (ACAN_1645). Then: Oxalosuccinate <=> 2-Oxoglutarate + CO2 (R00268, EC 1.1.1.42). Catalysed by isocitrate dehydrogenase: icd. Alternatively: Isocitrate + NADP+ <=> 2-Oxoglutarate + CO2 + NADPH + H+ (R00267, EC 1.1.1.42). Catalysed by isocitrate dehydrogenase: icd.

UDP-MurNAc biosynthesis, Fru-6P => UDP-MurNAc (module M00995, complete in this genome):
Step 1: D-Fructose 6-phosphate <=> D-Glucosamine 6-phosphate. L-Glutamine + D-Fructose 6-phosphate <=> L-Glutamate + D-Glucosamine 6-phosphate (R00768, EC 2.6.1.16). Catalysed by glutamine---fructose-6-phosphate transaminase (isomerizing): glmS (ACAN_0603).
Step 2: D-Glucosamine 6-phosphate <=> alpha-D-Glucosamine 1-phosphate. alpha-D-Glucosamine 1-phosphate <=> D-Glucosamine 6-phosphate (R02060, EC 5.4.2.10). Catalysed by phosphoglucosamine mutase: glmM (ACAN_0245).
Step 3: alpha-D-Glucosamine 1-phosphate <=> N-Acetyl-alpha-D-glucosamine 1-phosphate. Acetyl-CoA + alpha-D-Glucosamine 1-phosphate <=> CoA + N-Acetyl-alpha-D-glucosamine 1-phosphate (R05332, EC 2.3.1.157). Catalysed by bifunctional UDP-N-acetylglucosamine pyrophosphorylase / glucosamine-1-phosphate N-acetyltransferase: glmU (ACAN_2645).
Step 4: N-Acetyl-alpha-D-glucosamine 1-phosphate <=> UDP-N-acetyl-alpha-D-glucosamine. UTP + N-Acetyl-alpha-D-glucosamine 1-phosphate <=> Diphosphate + UDP-N-acetyl-alpha-D-glucosamine (R00416, EC 2.7.7.23). Catalysed by bifunctional UDP-N-acetylglucosamine pyrophosphorylase / glucosamine-1-phosphate N-acetyltransferase: glmU.
Step 5: UDP-N-acetyl-alpha-D-glucosamine <=> UDP-N-acetyl-3-(1-carboxyvinyl)-D-glucosamine. Phosphoenolpyruvate + UDP-N-acetyl-alpha-D-glucosamine <=> UDP-N-acetyl-3-(1-carboxyvinyl)-D-glucosamine + Orthophosphate (R00660, EC 2.5.1.7). Catalysed by UDP-N-acetylglucosamine 1-carboxyvinyltransferase: murA (ACAN_0202).
Step 6: UDP-N-acetyl-3-(1-carboxyvinyl)-D-glucosamine <=> UDP-N-acetylmuramate. UDP-N-acetylmuramate + NAD+ <=> UDP-N-acetyl-3-(1-carboxyvinyl)-D-glucosamine + NADH + H+ (R03191, EC 1.3.1.98). Catalysed by UDP-N-acetylmuramate dehydrogenase: murB (ACAN_2681). Alternatively: UDP-N-acetylmuramate + NADP+ <=> UDP-N-acetyl-3-(1-carboxyvinyl)-D-glucosamine + NADPH + H+ (R03192, EC 1.3.1.98). Catalysed by UDP-N-acetylmuramate dehydrogenase: murB.

Tryptophan biosynthesis, chorismate => tryptophan (module M00023, complete in this genome):
Step 1: Chorismate <=> Anthranilate. Chorismate + Ammonia <=> Anthranilate + Pyruvate + H2O (R00985, EC 4.1.3.27). Catalysed by anthranilate synthase component I: trpE (ACAN_0849); anthranilate synthase component II: trpG (ACAN_2364). Alternatively: Chorismate + L-Glutamine <=> Anthranilate + Pyruvate + L-Glutamate (R00986, EC 4.1.3.27). Catalysed by anthranilate synthase component I: trpE; anthranilate synthase component II: trpG.
Step 2: Anthranilate <=> N-(5-Phospho-D-ribosyl)anthranilate. N-(5-Phospho-D-ribosyl)anthranilate + Diphosphate <=> Anthranilate + 5-Phospho-alpha-D-ribose 1-diphosphate (R01073, EC 2.4.2.18). Catalysed by anthranilate phosphoribosyltransferase: trpD (ACAN_1378).
Step 3: N-(5-Phospho-D-ribosyl)anthranilate <=> 1-(2-Carboxyphenylamino)-1-deoxy-D-ribulose 5-phosphate (R03509, EC 5.3.1.24). Catalysed by phosphoribosylanthranilate isomerase: trpF (ACAN_1848).
Step 4: 1-(2-Carboxyphenylamino)-1-deoxy-D-ribulose 5-phosphate <=> Indoleglycerol phosphate. 1-(2-Carboxyphenylamino)-1-deoxy-D-ribulose 5-phosphate <=> Indoleglycerol phosphate + CO2 + H2O (R03508, EC 4.1.1.48). Catalysed by indole-3-glycerol phosphate synthase: trpC (ACAN_1836).
Step 5: Indoleglycerol phosphate <=> L-Tryptophan. L-Serine + Indoleglycerol phosphate <=> L-Tryptophan + D-Glyceraldehyde 3-phosphate + H2O (R02722, EC 4.2.1.20). Catalysed by tryptophan synthase alpha chain: trpA (ACAN_2219); tryptophan synthase beta chain: trpB1 (ACAN_0869), trpB2 (ACAN_1341).

Ornithine biosynthesis, glutamate => ornithine (module M00028, complete in this genome):
Step 1: L-Glutamate <=> N-Acetyl-L-glutamate. Acetyl-CoA + L-Glutamate <=> CoA + N-Acetyl-L-glutamate (R00259, EC 2.3.1.1). Catalysed by amino-acid N-acetyltransferase: ACAN_1671; glutamate N-acetyltransferase / amino-acid N-acetyltransferase: argJ (ACAN_1958).
Step 2: N-Acetyl-L-glutamate <=> N-Acetyl-L-glutamate 5-phosphate. ATP + N-Acetyl-L-glutamate <=> ADP + N-Acetyl-L-glutamate 5-phosphate (R02649, EC 2.7.2.8). Catalysed by acetylglutamate kinase: argB (ACAN_0423).
Step 3: N-Acetyl-L-glutamate 5-phosphate <=> N-Acetyl-L-glutamate 5-semialdehyde. N-Acetyl-L-glutamate 5-semialdehyde + Orthophosphate + NADP+ <=> N-Acetyl-L-glutamate 5-phosphate + NADPH + H+ (R03443, EC 1.2.1.38). Catalysed by N-acetyl-gamma-glutamyl-phosphate reductase: argC (ACAN_0818).
Step 4: N-Acetyl-L-glutamate 5-semialdehyde <=> N-Acetylornithine. N-Acetylornithine + 2-Oxoglutarate <=> N-Acetyl-L-glutamate 5-semialdehyde + L-Glutamate (R02283, EC 2.6.1.11). Catalysed by acetylornithine/N-succinyldiaminopimelate aminotransferase: argD.
Step 5: N-Acetylornithine <=> L-Ornithine. N-Acetylornithine + L-Glutamate <=> L-Ornithine + N-Acetyl-L-glutamate (R02282, EC 2.3.1.35). Catalysed by glutamate N-acetyltransferase / amino-acid N-acetyltransferase: argJ.

Guanine ribonucleotide biosynthesis, IMP => GDP,GTP (module M00050, complete in this genome):
Step 1: IMP <=> Xanthosine 5'-phosphate. IMP + NAD+ + H2O <=> Xanthosine 5'-phosphate + NADH + H+ (R01130, EC 1.1.1.205). Catalysed by IMP dehydrogenase: guaB (ACAN_1198).
Step 2: Xanthosine 5'-phosphate <=> GMP. ATP + Xanthosine 5'-phosphate + Ammonia <=> AMP + Diphosphate + GMP (R01230, EC 6.3.5.2). Catalysed by GMP synthase (glutamine-hydrolysing): guaA (ACAN_1762). Alternatively: ATP + Xanthosine 5'-phosphate + L-Glutamine + H2O <=> AMP + Diphosphate + GMP + L-Glutamate (R01231, EC 6.3.5.2). Catalysed by GMP synthase (glutamine-hydrolysing): guaA.
Step 3: GMP <=> GDP. ATP + GMP <=> ADP + GDP (R00332, EC 2.7.4.8). Catalysed by guanylate kinase: gmk (ACAN_0686).
Step 4: GDP <=> GTP. ATP + GDP <=> ADP + GTP (R00330, EC 2.7.4.6). Catalysed by nucleoside-diphosphate kinase: ndk.

Pyrimidine ribonucleotide biosynthesis, UMP => UDP/UTP,CDP/CTP (module M00052, complete in this genome):
Step 1: UMP <=> UDP. ATP + UMP <=> ADP + UDP (R00158, EC 2.7.4.22). Catalysed by uridylate kinase: pyrH (ACAN_0845).
Step 2: UDP <=> UTP. ATP + UDP <=> ADP + UTP (R00156, EC 2.7.4.6). Catalysed by nucleoside-diphosphate kinase: ndk.
Step 3: UTP <=> CTP. ATP + UTP + Ammonia <=> ADP + Orthophosphate + CTP (R00571, EC 6.3.4.2). Catalysed by CTP synthase: pyrG (ACAN_2721). Alternatively: ATP + UTP + L-Glutamine + H2O <=> ADP + Orthophosphate + CTP + L-Glutamate (R00573, EC 6.3.4.2). Catalysed by CTP synthase: pyrG.
Step 4: CTP <=> CDP. ATP + CDP <=> ADP + CTP (R00570, EC 2.7.4.6). Catalysed by nucleoside-diphosphate kinase: ndk.

Ectoine biosynthesis, aspartate => ectoine (module M00033, complete in this genome):
Step 1: L-Aspartate <=> 4-Phospho-L-aspartate. Reaction R00480 (lysC, ACAN_1609), as in step 1 of module M00016.
Step 2: 4-Phospho-L-aspartate <=> L-Aspartate 4-semialdehyde. Reaction R02291 (asd), as in step 2 of module M00016.
Step 3: L-Aspartate 4-semialdehyde <=> L-2,4-Diaminobutanoate. L-Glutamate + L-Aspartate 4-semialdehyde <=> 2-Oxoglutarate + L-2,4-Diaminobutanoate (R06977, EC 2.6.1.76). Catalysed by diaminobutyrate-2-oxoglutarate transaminase: ectB (ACAN_1605), gabT (ACAN_1693).
Step 4: L-2,4-Diaminobutanoate <=> N(gamma)-Acetyldiaminobutyrate. L-2,4-Diaminobutanoate + Acetyl-CoA <=> N(gamma)-Acetyldiaminobutyrate + CoA (R06978, EC 2.3.1.178). Catalysed by L-2,4-diaminobutyric acid acetyltransferase: ectA (ACAN_1604).
Step 5: N(gamma)-Acetyldiaminobutyrate <=> Ectoine. N(gamma)-Acetyldiaminobutyrate <=> H2O + Ectoine (R06979, EC 4.2.1.108). Catalysed by L-ectoine synthase: ectC (ACAN_1606).

ADP-LDmanHep biosynthesis, sedoheptulose-7P => ADP-LDmanHep (module M00064, complete in this genome):
Step 1: Sedoheptulose 7-phosphate <=> D-glycero-beta-D-manno-Heptose 7-phosphate (R05645, EC 5.3.1.28). Catalysed by D-sedoheptulose 7-phosphate isomerase: gmhA (ACAN_1962).
Step 2: D-glycero-beta-D-manno-Heptose 7-phosphate <=> D-glycero-beta-D-manno-Heptose 1,7-bisphosphate. ATP + D-glycero-beta-D-manno-Heptose 7-phosphate <=> ADP + D-glycero-beta-D-manno-Heptose 1,7-bisphosphate (R05646, EC 2.7.1.167). Catalysed by D-beta-D-heptose 7-phosphate kinase / D-beta-D-heptose 1-phosphate adenosyltransferase: waaE (ACAN_0866).
Step 3: D-glycero-beta-D-manno-Heptose 1,7-bisphosphate <=> D-glycero-beta-D-manno-Heptose 1-phosphate. D-glycero-beta-D-manno-Heptose 1,7-bisphosphate + H2O <=> D-glycero-beta-D-manno-Heptose 1-phosphate + Orthophosphate (R05647, EC 3.1.3.82). Catalysed by D-glycero-D-manno-heptose 1,7-bisphosphate phosphatase: gmhB (ACAN_0861).
Step 4: D-glycero-beta-D-manno-Heptose 1-phosphate <=> ADP-D-glycero-beta-D-manno-heptose. ATP + D-glycero-beta-D-manno-Heptose 1-phosphate <=> Diphosphate + ADP-D-glycero-beta-D-manno-heptose (R05644, EC 2.7.7.70). Catalysed by D-beta-D-heptose 7-phosphate kinase / D-beta-D-heptose 1-phosphate adenosyltransferase: waaE.
Step 5: ADP-D-glycero-beta-D-manno-heptose <=> ADP-L-glycero-beta-D-manno-heptose (R05176, EC 5.1.3.20). Catalysed by ADP-L-glycero-D-manno-heptose 6-epimerase: waaD (ACAN_0865).

NAD biosynthesis, aspartate => quinolinate => NAD (module M00115, complete in this genome):
Step 1: L-Aspartate <=> Iminoaspartate. L-Aspartate + Oxygen <=> Iminoaspartate + Hydrogen peroxide (R00481, EC 1.4.3.16). Catalysed by L-aspartate oxidase: nadB (ACAN_1765).
Step 2: Iminoaspartate <=> Quinolinate. Quinolinate + 2 H2O + Orthophosphate <=> Iminoaspartate + Glycerone phosphate (R04292, EC 2.5.1.72). Catalysed by quinolinate synthase: nadA (ACAN_0385).
Step 3: Quinolinate <=> Nicotinate D-ribonucleotide. Nicotinate D-ribonucleotide + Diphosphate + CO2 <=> Quinolinate + 5-Phospho-alpha-D-ribose 1-diphosphate (R03348, EC 2.4.2.19). Catalysed by nicotinate-nucleotide pyrophosphorylase (carboxylating): nadC (ACAN_0386).
Step 4: Nicotinate D-ribonucleotide <=> Deamino-NAD+. ATP + Nicotinate D-ribonucleotide <=> Diphosphate + Deamino-NAD+ (R03005, EC 2.7.7.18). Catalysed by nicotinate-nucleotide adenylyltransferase: nadD (ACAN_0337).
Step 5: Deamino-NAD+ <=> NAD+. ATP + Deamino-NAD+ + Ammonia <=> AMP + Diphosphate + NAD+ (R00189, EC 6.3.1.5). Catalysed by NAD+ synthase: nadE (ACAN_1569).

Pantothenate biosynthesis, valine/L-aspartate => pantothenate (module M00119, complete in this genome):
Step 1: L-Valine <=> 3-Methyl-2-oxobutanoic acid. Reaction R01214 (ilvE), as in step 5 of module M00019.
Step 2: 3-Methyl-2-oxobutanoic acid <=> 2-Dehydropantoate. 5,10-Methylenetetrahydrofolate + 3-Methyl-2-oxobutanoic acid + H2O <=> Tetrahydrofolate + 2-Dehydropantoate (R01226, EC 2.1.2.11). Catalysed by 3-methyl-2-oxobutanoate hydroxymethyltransferase: panB (ACAN_2220).
Step 3: 2-Dehydropantoate <=> (R)-Pantoate. (R)-Pantoate + NADP+ <=> 2-Dehydropantoate + NADPH + H+ (R02472, EC 1.1.1.169). Catalysed by 2-dehydropantoate 2-reductase: panE (ACAN_0350).
Step 4: New starting compound: L-Aspartate <=> beta-Alanine. L-Aspartate <=> beta-Alanine + CO2 (R00489, EC 4.1.1.11). Catalysed by aspartate 1-decarboxylase: panD (ACAN_0593).
Step 5: (R)-Pantoate + beta-Alanine <=> Pantothenate. ATP + (R)-Pantoate + beta-Alanine <=> AMP + Diphosphate + Pantothenate (R02473, EC 6.3.2.1). Catalysed by pantoate--beta-alanine ligase: panC (ACAN_2529).

Pentose phosphate pathway, non-oxidative phase, fructose-6P => ribose-5P (module M00007, complete in this genome):
Step 1: D-Fructose 6-phosphate + D-Glyceraldehyde 3-phosphate <=> D-Erythrose 4-phosphate + D-Xylulose 5-phosphate (R01067, EC 2.2.1.1). Catalysed by transketolase: tkt (ACAN_2579).
Step 2: D-Erythrose 4-phosphate + D-Fructose 6-phosphate <=> Sedoheptulose 7-phosphate + D-Glyceraldehyde 3-phosphate. Sedoheptulose 7-phosphate + D-Glyceraldehyde 3-phosphate <=> D-Erythrose 4-phosphate + D-Fructose 6-phosphate (R08575, EC 2.2.1.2). Catalysed by transaldolase: tal (ACAN_2523).
Step 3: Sedoheptulose 7-phosphate + D-Glyceraldehyde 3-phosphate <=> D-Ribose 5-phosphate + D-Xylulose 5-phosphate (R01641, EC 2.2.1.1). Catalysed by transketolase: tkt.
Step 4: D-Xylulose 5-phosphate <=> D-Ribulose 5-phosphate. D-Ribulose 5-phosphate <=> D-Xylulose 5-phosphate (R01529, EC 5.1.3.1). Catalysed by ribulose-phosphate 3-epimerase: rpe (ACAN_1849).
Step 5: D-Ribulose 5-phosphate <=> D-Ribose 5-phosphate. D-Ribose 5-phosphate <=> D-Ribulose 5-phosphate (R01056, EC 5.3.1.6). Catalysed by ribose 5-phosphate isomerase B: rpiB (ACAN_0832).

Coenzyme A biosynthesis, pantothenate => CoA (module M00120, complete in this genome):
Step 1: Pantothenate <=> D-4'-Phosphopantothenate. ATP + Pantothenate <=> ADP + D-4'-Phosphopantothenate (R03018, EC 2.7.1.33). Catalysed by type III pantothenate kinase: coaX (ACAN_0443).
Step 2: D-4'-Phosphopantothenate <=> (R)-4'-Phosphopantothenoyl-L-cysteine. CTP + D-4'-Phosphopantothenate + L-Cysteine <=> CMP + Diphosphate + (R)-4'-Phosphopantothenoyl-L-cysteine (R04231, EC 6.3.2.5). Catalysed by phosphopantothenoylcysteine decarboxylase / phosphopantothenate---cysteine ligase: dfp (ACAN_2644).
Step 3: (R)-4'-Phosphopantothenoyl-L-cysteine <=> Pantetheine 4'-phosphate. (R)-4'-Phosphopantothenoyl-L-cysteine <=> Pantetheine 4'-phosphate + CO2 (R03269, EC 4.1.1.36). Catalysed by phosphopantothenoylcysteine decarboxylase / phosphopantothenate---cysteine ligase: dfp.
Step 4: Pantetheine 4'-phosphate <=> Dephospho-CoA. ATP + Pantetheine 4'-phosphate <=> Diphosphate + Dephospho-CoA (R03035, EC 2.7.7.3). Catalysed by pantetheine-phosphate adenylyltransferase: coaD (ACAN_1686).
Step 5: Dephospho-CoA <=> CoA. ATP + Dephospho-CoA <=> ADP + CoA (R00130, EC 2.7.1.24). Catalysed by dephospho-CoA kinase: coaE (ACAN_0159).

Biotin biosynthesis, pimeloyl-ACP/CoA => biotin (module M00123, complete in this genome):
Step 1: Pimeloyl-[acyl-carrier protein] <=> 8-Amino-7-oxononanoate. Pimeloyl-[acyl-carrier protein] + L-Alanine <=> 8-Amino-7-oxononanoate + Acyl-carrier protein + CO2 (R10124, EC 2.3.1.47). Catalysed by 8-amino-7-oxononanoate synthase: bioF (ACAN_2461).
Step 2: New starting compound: Pimeloyl-CoA <=> 8-Amino-7-oxononanoate. Pimeloyl-CoA + L-Alanine <=> 8-Amino-7-oxononanoate + CoA + CO2 (R03210, EC 2.3.1.47). Catalysed by 8-amino-7-oxononanoate synthase: bioF.
Step 3: 8-Amino-7-oxononanoate <=> 7,8-Diaminononanoate. S-Adenosyl-L-methionine + 8-Amino-7-oxononanoate <=> S-Adenosyl-4-methylthio-2-oxobutanoate + 7,8-Diaminononanoate (R03231, EC 2.6.1.62). Catalysed by adenosylmethionine---8-amino-7-oxononanoate aminotransferase: bioA (ACAN_2123).
Step 4: 7,8-Diaminononanoate <=> Dethiobiotin. ATP + 7,8-Diaminononanoate + CO2 <=> ADP + Orthophosphate + Dethiobiotin (R03182, EC 6.3.3.3). Catalysed by dethiobiotin synthetase: bioD (ACAN_2239).
Step 5: Dethiobiotin <=> Biotin. Dethiobiotin + Sulfur donor + 2 S-Adenosyl-L-methionine + 2 e- + 2 H+ <=> Biotin + 2 L-Methionine + 2 5'-Deoxyadenosine (R01078, EC 2.8.1.6). Catalysed by biotin synthase: bioB (ACAN_2678).

Molybdenum cofactor biosynthesis, GTP => molybdenum cofactor (module M00880, complete in this genome):
Step 1: GTP <=> (8S)-3',8-Cyclo-7,8-dihydroguanosine 5'-triphosphate. GTP + S-Adenosyl-L-methionine + Reduced acceptor <=> (8S)-3',8-Cyclo-7,8-dihydroguanosine 5'-triphosphate + 5'-Deoxyadenosine + L-Methionine + Acceptor (R09394, EC 4.1.99.22). Catalysed by GTP 3',8-cyclase: moaA (ACAN_0502).
Step 2: (8S)-3',8-Cyclo-7,8-dihydroguanosine 5'-triphosphate <=> Precursor Z. (8S)-3',8-Cyclo-7,8-dihydroguanosine 5'-triphosphate + H2O <=> Precursor Z + Diphosphate (R11372, EC 4.6.1.17). Catalysed by cyclic pyranopterin monophosphate synthase: moaC (ACAN_2735).
Step 3: Precursor Z <=> Molybdopterin. Precursor Z + 2 Thiocarboxy-[sulfur-carrier protein] <=> Molybdopterin + 2 Sulfur-carrier protein (R09395, EC 2.8.1.12). Catalysed by molybdopterin synthase catalytic subunit: moaE (ACAN_2348).
Step 4: Molybdopterin <=> Adenylated molybdopterin. ATP + Molybdopterin <=> Diphosphate + Adenylated molybdopterin (R09726, EC 2.7.7.75). Catalysed by molybdopterin adenylyltransferase: mogA (ACAN_1265).
Step 5: Adenylated molybdopterin <=> Molybdoenzyme molybdenum cofactor. Adenylated molybdopterin + Molybdate <=> Molybdoenzyme molybdenum cofactor + AMP + H2O (R09735, EC 2.10.1.1). Catalysed by molybdopterin molybdotransferase: moeA1 (ACAN_0415), moeA2 (ACAN_1508), moeA3 (ACAN_2026).

Menaquinone biosynthesis, modified futalosine pathway (module M00931, complete in this genome):
Step 1: Chorismate <=> 3-[(1-Carboxyvinyl)oxy]benzoate. Chorismate <=> 3-[(1-Carboxyvinyl)oxy]benzoate + H2O (R10666, EC 4.2.1.151). Catalysed by chorismate dehydratase: mqnA2 (ACAN_2350).
Step 2: 3-[(1-Carboxyvinyl)oxy]benzoate <=> 6-Amino-6-deoxyfutalosine. S-Adenosyl-L-methionine + 3-[(1-Carboxyvinyl)oxy]benzoate + H2O <=> 6-Amino-6-deoxyfutalosine + L-Methionine + HCO3- (R10667, EC 2.5.1.120). Catalysed by aminodeoxyfutalosine synthase: ACAN_2465.
Step 3: 6-Amino-6-deoxyfutalosine <=> Dehypoxanthine futalosine. 6-Amino-6-deoxyfutalosine + H2O <=> Dehypoxanthine futalosine + Adenine (R10668, EC 3.2.2.30). Catalysed by adenosylhomocysteine/aminodeoxyfutalosine nucleosidase: pfs (ACAN_2068).
Step 4: Dehypoxanthine futalosine <=> Cyclic dehypoxanthine futalosine. Dehypoxanthine futalosine + S-Adenosyl-L-methionine <=> Cyclic dehypoxanthine futalosine + 5'-Deoxyadenosine + L-Methionine (R08588, EC 1.21.98.1). Catalysed by cyclic dehypoxanthinyl futalosine synthase: mqnC (ACAN_1430).
Step 5: Cyclic dehypoxanthine futalosine <=> 1,4-Dihydroxy-6-naphthoate. Cyclic dehypoxanthine futalosine <=> 1,4-Dihydroxy-6-naphthoate + Glycerone (R08589, EC 4.1.99.29). Catalysed by 5,8-dihydroxy-2-naphthoate synthase: mqnD (ACAN_2682).

Adenine ribonucleotide biosynthesis, IMP => ADP,ATP (module M00049, complete in this genome):
Step 1: IMP <=> N6-(1,2-Dicarboxyethyl)-AMP. GTP + IMP + L-Aspartate <=> GDP + Orthophosphate + N6-(1,2-Dicarboxyethyl)-AMP (R01135, EC 6.3.4.4). Catalysed by adenylosuccinate synthase: purA (ACAN_0169).
Step 2: N6-(1,2-Dicarboxyethyl)-AMP <=> AMP. N6-(1,2-Dicarboxyethyl)-AMP <=> Fumarate + AMP (R01083, EC 4.3.2.2). Catalysed by adenylosuccinate lyase: purB.
Step 3: AMP <=> ADP. ATP + AMP <=> 2 ADP (R00127, EC 2.7.4.3). Catalysed by adenylate kinase: adkII (ACAN_1009), adk (ACAN_1010).
Step 4: ADP <=> ATP. ATP + NDP <=> ADP + Nucleoside triphosphate (R00331, EC 2.7.4.6). Catalysed by nucleoside-diphosphate kinase: ndk.

CMP-KDO biosynthesis, ribulose-5P => CMP-KDO (module M00063, complete in this genome):
Step 1: D-Ribulose 5-phosphate <=> D-Arabinose 5-phosphate. D-Arabinose 5-phosphate <=> D-Ribulose 5-phosphate (R01530, EC 5.3.1.13). Catalysed by arabinose-5-phosphate isomerase: kpsF (ACAN_0051).
Step 2: D-Arabinose 5-phosphate <=> 3-Deoxy-D-manno-octulosonate 8-phosphate. 3-Deoxy-D-manno-octulosonate 8-phosphate + Orthophosphate <=> Phosphoenolpyruvate + D-Arabinose 5-phosphate + H2O (R03254, EC 2.5.1.55). Catalysed by 2-dehydro-3-deoxyphosphooctonate aldolase (KDO 8-P synthase): kdsA (ACAN_0207).
Step 3: 3-Deoxy-D-manno-octulosonate 8-phosphate <=> 3-Deoxy-D-manno-octulosonate. 3-Deoxy-D-manno-octulosonate 8-phosphate + H2O <=> 3-Deoxy-D-manno-octulosonate + Orthophosphate (R03350, EC 3.1.3.45). Catalysed by 3-deoxy-D-manno-octulosonate 8-phosphate phosphatase (KDO 8-P phosphatase): kdsC (ACAN_1675).
Step 4: 3-Deoxy-D-manno-octulosonate <=> CMP-3-deoxy-D-manno-octulosonate. CTP + 3-Deoxy-D-manno-octulosonate <=> Diphosphate + CMP-3-deoxy-D-manno-octulosonate (R03351, EC 2.7.7.38). Catalysed by 3-deoxy-manno-octulosonate cytidylyltransferase (CMP-KDO synthetase): kdsB (ACAN_1383).

Leucine biosynthesis, 2-oxoisovalerate => 2-oxoisocaproate (module M00432, complete in this genome):
Step 1: 3-Methyl-2-oxobutanoic acid + Acetyl-CoA <=> alpha-Isopropylmalate. alpha-Isopropylmalate + CoA <=> Acetyl-CoA + 3-Methyl-2-oxobutanoic acid + H2O (R01213, EC 2.3.3.13). Catalysed by 2-isopropylmalate synthase: leuA (ACAN_0618).
Step 2: alpha-Isopropylmalate => (2R,3S)-3-Isopropylmalate. alpha-Isopropylmalate <=> 2-Isopropylmaleate + H2O (R03968, EC 4.2.1.33). Catalysed by 3-isopropylmalate/(R)-2-methylmalate dehydratase large subunit: leuC (ACAN_0247); 3-isopropylmalate/(R)-2-methylmalate dehydratase small subunit: leuD (ACAN_1185). Then: (2R,3S)-3-Isopropylmalate <=> 2-Isopropylmaleate + H2O (R04001, EC 4.2.1.33). Catalysed by 3-isopropylmalate/(R)-2-methylmalate dehydratase large subunit: leuC; 3-isopropylmalate/(R)-2-methylmalate dehydratase small subunit: leuD.
Step 3: (2R,3S)-3-Isopropylmalate <=> 4-Methyl-2-oxopentanoate. (2R,3S)-3-Isopropylmalate + NAD+ <=> (2S)-2-Isopropyl-3-oxosuccinate + NADH + H+ (R04426, EC 1.1.1.85). Catalysed by 3-isopropylmalate dehydrogenase: leuB (ACAN_1186). Then: 4-Methyl-2-oxopentanoate + CO2 <=> (2S)-2-Isopropyl-3-oxosuccinate (R01652). Non-enzymatic.

Fatty acid biosynthesis, initiation (module M00082, complete in this genome):
Step 1: Acetyl-CoA <=> Malonyl-CoA. ATP + Acetyl-CoA + HCO3- <=> ADP + Orthophosphate + Malonyl-CoA (R00742, EC 6.4.1.2). Catalysed by acetyl-CoA carboxylase, biotin carboxylase subunit: accC (ACAN_0067); acetyl-CoA carboxylase carboxyl transferase subunit alpha: accA (ACAN_0408); acetyl-CoA carboxylase carboxyl transferase subunit beta: accD (ACAN_0605); acetyl-CoA carboxylase biotin carboxyl carrier protein: accB (ACAN_0068).
Step 2: Malonyl-CoA <=> Malonyl-[acyl-carrier protein]. Malonyl-CoA + Acyl-carrier protein <=> CoA + Malonyl-[acyl-carrier protein] (R01626, EC 2.3.1.39). Catalysed by [acyl-carrier-protein] S-malonyltransferase: fabD (ACAN_2069).
Step 3: From the substrate of step 1: Acetyl-CoA <=> Acetyl-[acyl-carrier protein]. Reaction R01624. No gene is listed for this step.
Step 4: Acetyl-[acyl-carrier protein] + Malonyl-[acyl-carrier protein] <=> Acetoacetyl-[acp]. Reaction R04355 (fabF), as in step 1 of module M00083.
Alternative to steps 3-4: Acetyl-CoA + Malonyl-[acyl-carrier protein] <=> Acetoacetyl-[acp]. Acetyl-CoA + Malonyl-[acyl-carrier protein] <=> Acetoacetyl-[acp] + CoA + CO2 (R10707, EC 2.3.1.180). Catalysed by 3-oxoacyl-[acyl-carrier-protein] synthase III: fabH (ACAN_2438).

Pyruvate oxidation, pyruvate => acetyl-CoA (module M00307, complete in this genome):
Step 1: Pyruvate + Thiamin diphosphate => 2-(alpha-Hydroxyethyl)thiamine diphosphate. Pyruvate + Thiamin diphosphate <=> 2-(alpha-Hydroxyethyl)thiamine diphosphate + CO2 (R00014, EC 1.2.4.1, 2.2.1.6). Catalysed by pyruvate dehydrogenase E1 component: aceE (ACAN_1776); acetolactate synthase I/II/III large subunit: ilvI, als; acetolactate synthase I/III small subunit: ilvH.
Step 2: 2-(alpha-Hydroxyethyl)thiamine diphosphate + Enzyme N6-(lipoyl)lysine <=> [Dihydrolipoyllysine-residue acetyltransferase] S-acetyldihydrolipoyllysine + Thiamin diphosphate (R03270, EC 1.2.4.1). Catalysed by pyruvate dehydrogenase E1 component: aceE.
Step 3: [Dihydrolipoyllysine-residue acetyltransferase] S-acetyldihydrolipoyllysine => Acetyl-CoA + Enzyme N6-(dihydrolipoyl)lysine. Acetyl-CoA + Enzyme N6-(dihydrolipoyl)lysine <=> CoA + [Dihydrolipoyllysine-residue acetyltransferase] S-acetyldihydrolipoyllysine (R02569, EC 2.3.1.12). Catalysed by pyruvate dehydrogenase E2 component (dihydrolipoyllysine-residue acetyltransferase): aceF (ACAN_1775).
Alternative to steps 1-3: Pyruvate <=> Acetyl-CoA. Pyruvate + CoA + NAD+ <=> Acetyl-CoA + CO2 + NADH + H+ (R00209, EC 1.2.1.104). Catalysed by pyruvate dehydrogenase E1 component: aceE; dihydrolipoyl dehydrogenase: lpdA (ACAN_1774); pyruvate dehydrogenase E2 component (dihydrolipoyllysine-residue acetyltransferase): aceF. Alternatively: 2 Reduced ferredoxin + Acetyl-CoA + CO2 + 2 H+ <=> 2 Oxidized ferredoxin + Pyruvate + CoA (R01196, EC 1.2.7.1, 1.2.7.11). Catalysed by 2-oxoglutarate/2-oxoacid ferredoxin oxidoreductase subunit alpha: oorA (ACAN_1841); 2-oxoglutarate/2-oxoacid ferredoxin oxidoreductase subunit beta: oorB (ACAN_1842); pyruvate-ferredoxin/flavodoxin oxidoreductase: por (ACAN_0229). Alternatively: Pyruvate + CoA + Oxidized flavodoxin <=> Acetyl-CoA + CO2 + Reduced flavodoxin (R10866, EC 1.2.8.1). Catalysed by pyruvate-ferredoxin/flavodoxin oxidoreductase: por.
Step 4: Enzyme N6-(dihydrolipoyl)lysine <=> Enzyme N6-(lipoyl)lysine. Enzyme N6-(dihydrolipoyl)lysine + NAD+ <=> Enzyme N6-(lipoyl)lysine + NADH + H+ (R07618, EC 1.8.1.4). Catalysed by dihydrolipoyl dehydrogenase: lpdA.

Proline biosynthesis, glutamate => proline (module M00015, complete in this genome):
Step 1: L-Glutamate <=> L-Glutamyl 5-phosphate. ATP + L-Glutamate <=> ADP + L-Glutamyl 5-phosphate (R00239, EC 2.7.2.11). Catalysed by glutamate 5-kinase: proB (ACAN_2090).
Step 2: L-Glutamyl 5-phosphate <=> L-Glutamate 5-semialdehyde. L-Glutamate 5-semialdehyde + Orthophosphate + NADP+ <=> L-Glutamyl 5-phosphate + NADPH + H+ (R03313, EC 1.2.1.41). Catalysed by glutamate-5-semialdehyde dehydrogenase: proA (ACAN_0039).
Step 3: L-Glutamate 5-semialdehyde <=> (S)-1-Pyrroline-5-carboxylate. L-Glutamate 5-semialdehyde <=> (S)-1-Pyrroline-5-carboxylate + H2O (R03314). Non-enzymatic.
Step 4: (S)-1-Pyrroline-5-carboxylate <=> L-Proline. L-Proline + NADP+ <=> (S)-1-Pyrroline-5-carboxylate + NADPH + H+ (R01251, EC 1.5.1.2). Catalysed by pyrroline-5-carboxylate reductase: proC (ACAN_0744).

Dissimilatory nitrate reduction, nitrate => ammonia (module M00530, complete in this genome):
Step 1: Nitrate <=> Nitrite. Nitrite + Acceptor + H2O <=> Nitrate + Reduced acceptor (R00798, EC 1.7.99.-). Catalysed by nitrate reductase (cytochrome): napA (ACAN_0496); nitrate reductase (cytochrome), electron transfer subunit: napB (ACAN_0493). Alternatively: 2 Ferrocytochrome + Nitrate <=> 2 Ferricytochrome + Nitrite + H2O (R03071, EC 1.9.6.1). Catalysed by nitrate reductase (cytochrome): napA.
Step 2: Nitrite <=> Ammonia. Ammonia + 2 H2O + 6 Ferricytochrome c <=> Nitrite + 6 Ferrocytochrome c + 6 H+ (R05712, EC 1.7.2.2). Catalysed by nitrite reductase (cytochrome c-552): nrfA (ACAN_0486); cytochrome c nitrite reductase small subunit: nrfH (ACAN_0487).

Phosphatidylethanolamine (PE) biosynthesis, PA => PS => PE (module M00093, complete in this genome):
Step 1: Phosphatidate <=> CDP-diacylglycerol. CTP + Phosphatidate <=> Diphosphate + CDP-diacylglycerol (R01799, EC 2.7.7.41). Catalysed by phosphatidate cytidylyltransferase: cdsA (ACAN_0266).
Step 2: CDP-diacylglycerol <=> Phosphatidylserine. CDP-diacylglycerol + L-Serine <=> CMP + Phosphatidylserine (R01800, EC 2.7.8.8). Catalysed by CDP-diacylglycerol---serine O-phosphatidyltransferase: pssA (ACAN_1484).
